Reactions with no subsystem in an organism or community that the file does not name (part 1 of 3)
Subsystem of 24_shewanella_putrefaciens_gca_900457125 (hariszaf/metabolic_toy_model), a genome-scale metabolic model of an organism or community that the file does not name. It holds 310 reactions and 247 genes.

1. FACOAL160(ISO) (rxn05250_c0), EC 6.2.1.3
   ATP + CoA + fa6 → PPi + AMP + fa6coa  (cytosol)
   Genes: ENSB:QnKEO3NHARgAQdD or ENSB:3ufYvvR5yXv3bTT or ENSB:TYFzsBCQrGN8eIT or ENSB:IOCjDMI73SPDdp3 or ENSB:ejax-OxlpH6w24h or ENSB:Ac0E7OtnsKxqD3e

2. isohexadecanoyl-glycerol-3-phosphate O-acyltransferase (rxn10210_c0), EC 2.3.1.15
   Glycerol-3-phosphate + fa6coa → CoA + 1-isohexadecanoyl-sn-glycerol 3-phosphate  (cytosol)
   Genes: ENSB:IHAgtR1sVXx45bm

3. [Acyl-carrier-protein] acetyltransferase (rxn05457_c0)
   CoA + Myristoyl-ACP ⇌ Myristoyl-CoA + ACP  (cytosol)
   Genes: ENSB:iSyofHc2mqrkY4x

4. myristoyl-CoA hydrolase (rxn08441_c0), EC 3.1.2.2
   H2O + Myristoyl-CoA → CoA + H+ + Myristic acid  (cytosol)
   Genes: ENSB:435p_lA8j3VlrLd

5. Lysophospholipase L2 (2-acylglycerophosphoethanolamine, n-C14:0) (rxn08839_c0), EC 3.1.1.5
   H2O + 2-Acyl-sn-glycero-3-phosphoethanolamine tetradecanoyl ⇌ H+ + Glycerophosphoethanolamine + Myristic acid  (cytosol)
   Genes: ENSB:QMRoZMOfhojp50X

6. Lysophospholipase L1 (2-acylglycerophosphoethanolamine, n-C16:1) (periplasm) (rxn08807_c0), EC 3.1.1.5
   H2O + 1-Acyl-sn-glycero-3-phosphoethanolamine hexadec-9-enoyl ⇌ H+ + Glycerophosphoethanolamine + hexadecenoate  (cytosol)
   Genes: ENSB:QMRoZMOfhojp50X

7. Lysophospholipase L2 (2-acylglycerophosphoethanolamine, n-C12:0) (rxn08838_c0), EC 3.1.1.5
   H2O + 2-Acyl-sn-glycero-3-phosphoethanolamine dodecanoyl ⇌ H+ + Glycerophosphoethanolamine + ddca  (cytosol)
   Genes: ENSB:QMRoZMOfhojp50X

8. Lysophospholipase L1 (2-acylglycerophosphoethanolamine, n-C18:1) (periplasm) (rxn08809_c0), EC 3.1.1.5
   H2O + L-2-Lysophosphatidylethanolamine ⇌ H+ + Glycerophosphoethanolamine + octadecenoate  (cytosol)
   Genes: ENSB:QMRoZMOfhojp50X

9. Lysophospholipase L2 (2-acylglycerophosphoethanolamine, n-C16:0) (rxn08841_c0), EC 3.1.1.5
   H2O + 2-Acyl-sn-glycero-3-phosphoethanolamine (n-C16:0) ⇌ H+ + Palmitate + Glycerophosphoethanolamine  (cytosol)
   Genes: ENSB:QMRoZMOfhojp50X

10. Lysophospholipase L1 (2-acylglycerophosphotidate, n-C16:0) (periplasm) (rxn08799_c0), EC 3.1.1.5
   H2O + 1-hexadecanoyl-sn-glycerol 3-phosphate ⇌ 2 H+ + Glycerol-3-phosphate + Palmitate  (cytosol)
   Genes: ENSB:QMRoZMOfhojp50X

11. isopentadecanoyl-CDPdiacylglycerol:sn-glycerol-3-phosphate 3-phosphatidyltransferase (rxn10262_c0), EC 2.7.8.5
   Glycerol-3-phosphate + CDP-1,2-diisopentadecanoylglycerol ⇌ CMP + Diisopentadecanoylphosphatidylglycerophosphate  (cytosol)
   Genes: ENSB:1p4E70iXbIPEQkQ

12. isopentadecanoyl-Phosphatidylglycerophosphate phosphohydrolase (rxn10268_c0), EC 3.1.3.27
   H2O + Diisopentadecanoylphosphatidylglycerophosphate → Phosphate + H+ + Diisopentadecanoylphosphatidylglycerol  (cytosol)
   Genes: ENSB:v0pjzyuluyA3kON or ENSB:c4Tokk8skLuDmbS

13. anteisopentadecanoyl-glycerol-3-phosphate O-acyltransferase (rxn10209_c0), EC 2.3.1.15
   Glycerol-3-phosphate + fa4coa → CoA + 1-anteisopentadecanoyl-sn-glycerol 3-phosphate  (cytosol)
   Genes: ENSB:IHAgtR1sVXx45bm

14. isoheptadecanoyl-glycerol-3-phosphate O-acyltransferase (rxn10205_c0), EC 2.3.1.15
   Glycerol-3-phosphate + fa11coa → CoA + 1-isoheptadecanoyl-sn-glycerol 3-phosphate  (cytosol)
   Genes: ENSB:IHAgtR1sVXx45bm

15. Lysophospholipase L2 (2-acylglycerophosphotidate, n-C12:0) (rxn08817_c0), EC 3.1.1.5
   H2O + 2-dodecanoyl-sn-glycerol 3-phosphate ⇌ 2 H+ + Glycerol-3-phosphate + ddca  (cytosol)
   Genes: ENSB:QMRoZMOfhojp50X

16. Lysophospholipase L1 (2-acylglycerophosphotidate, n-C12:0) (periplasm) (rxn08796_c0), EC 3.1.1.5
   H2O + 1-dodecanoyl-sn-glycerol 3-phosphate ⇌ H+ + Glycerol-3-phosphate + ddca  (cytosol)
   Genes: ENSB:QMRoZMOfhojp50X

17. Lysophospholipase L2 (2-acylglycerophosphotidate, n-C18:1) (rxn08823_c0), EC 3.1.1.5
   H2O + 2-octadec-11-enoyl-sn-glycerol 3-phosphate ⇌ 2 H+ + Glycerol-3-phosphate + octadecenoate  (cytosol)
   Genes: ENSB:QMRoZMOfhojp50X

18. Lysophospholipase L1 (2-acylglycerophosphotidate, n-C18:1) (periplasm) (rxn08802_c0), EC 3.1.1.5
   H2O + 1-octadec-11-enoyl-sn-glycerol 3-phosphate ⇌ 2 H+ + Glycerol-3-phosphate + octadecenoate  (cytosol)
   Genes: ENSB:QMRoZMOfhojp50X

19. anteisopentadecanoyl-CDPdiacylglycerol:sn-glycerol-3-phosphate 3-phosphatidyltransferase (rxn10263_c0), EC 2.7.8.5
   Glycerol-3-phosphate + CDP-1,2-dianteisopentadecanoylglycerol ⇌ CMP + Dianteisopentadecanoylphosphatidylglycerophosphate  (cytosol)
   Genes: ENSB:1p4E70iXbIPEQkQ

20. anteisopentadecanoyl-Phosphatidylglycerophosphate phosphohydrolase (rxn10269_c0), EC 3.1.3.27
   H2O + Dianteisopentadecanoylphosphatidylglycerophosphate → Phosphate + H+ + Dianteisopentadecanoylphosphatidylglycerol  (cytosol)
   Genes: ENSB:v0pjzyuluyA3kON or ENSB:c4Tokk8skLuDmbS

21. glycerol-3-phosphate acyltransferase (C18:0) (rxn08551_c0), EC 2.3.1.15
   H+ + Glycerol-3-phosphate + Octadecanoyl-ACP → ACP + 1-octadecanoyl-sn-glycerol 3-phosphate  (cytosol)
   Genes: ENSB:IHAgtR1sVXx45bm

22. stearyl-ACP:[acyl-carrier-protein] transferase (rxn05459_c0), EC 2.3.1.3
   CoA + H+ + Octodecanoyl-ACP ⇌ strcoa + ACP  (cytosol)
   Genes: ENSB:iSyofHc2mqrkY4x

23. acyl-[acyl-carrier-protein] synthetase  (n-C16:1) (rxn08017_c0), EC 6.2.1.20
   ATP + ACP + hexadecenoate → PPi + AMP + 2 H+ + Hexadecenoyl-ACP  (cytosol)
   Genes: ENSB:L7NMndmcXLSlTRn or ENSB:d9nXvpRRzMGWBl6 or ENSB:Jl_v-iYuOPaQfes or ENSB:B-3r6-yStWIVvlC

24. glycerol-3-phosphate acyltransferase (C16:1) (rxn08550_c0), EC 2.3.1.15
   2 H+ + Glycerol-3-phosphate + Hexadecenoyl-ACP → ACP + 1-hexadec-9-enoyl-sn-glycerol 3-phosphate  (cytosol)
   Genes: ENSB:IHAgtR1sVXx45bm

25. palmitate-[acyl-carrier-protein] ligase (rxn08016_c0), EC 6.2.1.20
   ATP + Palmitate + ACP → PPi + AMP + 2 H+ + Palmitoyl-ACP  (cytosol)
   Genes: ENSB:B-3r6-yStWIVvlC

26. glycerol-3-phosphate acyltransferase (C16:0) (rxn08549_c0), EC 2.3.1.15
   2 H+ + Glycerol-3-phosphate + Palmitoyl-ACP → ACP + 1-hexadecanoyl-sn-glycerol 3-phosphate  (cytosol)
   Genes: ENSB:IHAgtR1sVXx45bm or ENSB:L7NMndmcXLSlTRn or ENSB:d9nXvpRRzMGWBl6 or ENSB:Jl_v-iYuOPaQfes

27. acyl-[acyl-carrier-protein] synthetase  (n-C8:0) (rxn08022_c0), EC 6.2.1.20, 6.2.1.47
   ATP + octanoate + ACP → PPi + AMP + H+ + Octanoyl-ACP  (cytosol)
   Genes: ENSB:B-3r6-yStWIVvlC

28. laurate-[acyl-carrier-protein] ligase (rxn08020_c0), EC 6.2.1.20
   ATP + ddca + ACP → PPi + AMP + H+ + Dodecanoyl-ACP  (cytosol)
   Genes: ENSB:L7NMndmcXLSlTRn or ENSB:d9nXvpRRzMGWBl6 or ENSB:Jl_v-iYuOPaQfes or ENSB:B-3r6-yStWIVvlC

29. glycerol-3-phosphate acyltransferase (C12:0) (rxn08546_c0), EC 2.3.1.15
   Glycerol-3-phosphate + Dodecanoyl-ACP → ACP + 1-dodecanoyl-sn-glycerol 3-phosphate  (cytosol)
   Genes: ENSB:IHAgtR1sVXx45bm or ENSB:L7NMndmcXLSlTRn or ENSB:d9nXvpRRzMGWBl6 or ENSB:Jl_v-iYuOPaQfes

30. acyl-[acyl-carrier-protein] synthetase  (n-C14:1) (rxn08015_c0), EC 6.2.1.20
   ATP + ACP + tetradecenoate → PPi + AMP + 2 H+ + Tetradecenoyl-ACP  (cytosol)
   Genes: ENSB:L7NMndmcXLSlTRn or ENSB:d9nXvpRRzMGWBl6 or ENSB:Jl_v-iYuOPaQfes

31. glycerol-3-phosphate acyltransferase (C14:1) (rxn08548_c0), EC 2.3.1.15
   2 H+ + Glycerol-3-phosphate + Tetradecenoyl-ACP → ACP + 1-tetradec-7-enoyl-sn-glycerol 3-phosphate  (cytosol)
   Genes: ENSB:IHAgtR1sVXx45bm or ENSB:L7NMndmcXLSlTRn or ENSB:d9nXvpRRzMGWBl6 or ENSB:Jl_v-iYuOPaQfes

32. GramNegativeBiomass (bio1)
   0.00280458 CoA + 0.00280458 ACP + 0.00280458 NAD + 0.00280458 NADP + 0.00280458 K+ + 0.00280458 Mg + 0.00280458 fe3 + 0.00280458 Ca2+ + 0.00280458 Cl- + 0.00280458 Co2+ + 0.00280458 Cu2+ + 0.00280458 FAD + 0.00280458 Fe2+ + 0.00280458 Mn2+ + 0.00280458 Sulfate + 0.00280458 Zn2+ + 0.00280458 Pyridoxal phosphate + 0.00280458 Riboflavin + 0.00280458 S-Adenosyl-L-methionine + 0.00280458 10-Formyltetrahydrofolate + 0.00280458 Tetrahydrofolate + 0.00280458 5-Methyltetrahydrofolate + 0.00280458 GSH + 0.00280458 Heme + 0.00280458 Siroheme + 0.00280458 Spermidine + 0.00280458 Putrescine + 0.00280458 TPP + 0.00280458 Ubiquinone-8 + 0.00280458 2-Demethylmenaquinone 8 + 0.00280458 Menaquinone 8 + 0.00280458 Calomide + 0.00280458 BIOT + 0.00280458 UDP-N-acetylglucosamine + 0.00280458 FMN + 0.0311018 Stearoylcardiolipin (B. subtilis) + 0.0311018 Phosphatidylglycerol dioctadecanoyl + 0.0311018 phosphatidylethanolamine dioctadecanoyl + 0.0250024 core oligosaccharide lipid A + 0.0250024 Bactoprenyl diphosphate + 0.0250024 Peptidoglycan polymer (n subunits) + 0.218776 L-Glutamate + 35.5467 H2O + 0.509142 Glycine + 0.427324 L-Alanine + 0.285031 L-Lysine + 0.200544 L-Aspartate + 0.246345 L-Arginine + 0.218776 L-Glutamine + 0.1792 L-Serine + 0.127619 L-Methionine + 0.0471346 L-Tryptophan + 0.154299 L-Phenylalanine + 0.120504 L-Tyrosine + 0.0760378 L-Cysteine + 0.374853 L-Leucine + 0.0791505 L-Histidine + 0.184092 L-Proline + 0.200544 L-Asparagine + 0.351731 L-Valine + 0.210772 L-Threonine + 0.241453 L-Isoleucine + 0.0160158 dATP + 0.0160158 dGTP + 0.0160158 dCTP + 0.0160158 TTP + 40.1101 ATP + 0.135368 GTP + 0.0840795 CTP + 0.0908058 UTP + Protein biosynthesis + DNA replication + RNA transcription → 0.00280458 apo-ACP + 39.9972 Phosphate + 0.00280458 Dimethylbenzimidazole + 0.00280458 Cobinamide + 0.0250024 Peptidoglycan polymer (n-1 subunits) + 0.48446 PPi + 40 ADP + 40 H+ + Biomass  (cytosol)

33. Peptidoglycan subunit synthesis (rxn10199_c0)
   Undecaprenyl-diphospho-N-acetylmuramoyl--N-acetylglucosamine-L-ala-D-glu-meso-2-6-diaminopimeloyl-D-ala-D-ala + Peptidoglycan polymer (n-1 subunits) ⇌ Bactoprenyl diphosphate + Peptidoglycan polymer (n subunits)  (cytosol)
   Genes: ENSB:URB57ZhxtoS2rqZ or ENSB:AUsniaDq9RdTW06 or ENSB:axh6QYVKwfQ2clH

34. Lysophospholipase L1 (2-acylglycerophosphotidate, n-C14:1) (periplasm) (rxn08798_c0), EC 3.1.1.5
   H2O + 1-tetradec-7-enoyl-sn-glycerol 3-phosphate → 2 H+ + Glycerol-3-phosphate + tetradecenoate  (cytosol)
   Genes: ENSB:QMRoZMOfhojp50X

35. Phosphatidylglycerol synthase (n-C16:0) (rxn09111_c0), EC 2.7.8.5
   Glycerol-3-phosphate + CDP-1,2-dihexadecanoylglycerol ⇌ CMP + Phosphatidylglycerophosphate dihexadecanoyl  (cytosol)
   Genes: ENSB:1p4E70iXbIPEQkQ

36. phosphatidylglycerol phosphate phosphatase (n-C16:0) (rxn09104_c0), EC 3.1.3.27
   H2O + Phosphatidylglycerophosphate dihexadecanoyl → Phosphate + H+ + Phosphatidylglycerol dihexadecanoyl  (cytosol)
   Genes: ENSB:v0pjzyuluyA3kON or ENSB:c4Tokk8skLuDmbS

37. apolipoprotein N-acyltransferase (phosphatidylglycerol, periplasm) (rxn08120_c0)
   applipoprotein + Phosphatidylglycerol dihexadecanoyl ⇌ H+ + Lipoprotein + 2-Acyl-sn-glycero-3-phosphoglycerol hexadecanoyl  (cytosol)
   Genes: ENSB:SBASSIYIc-P1-3-

38. apolipoprotein N-acyltransferase (phosphatidylethanolamine, periplasm) (rxn08119_c0)
   applipoprotein + phosphatidylethanolamine dihexadecanoyl ⇌ H+ + Lipoprotein + 2-Acyl-sn-glycero-3-phosphoethanolamine (n-C16:0)  (cytosol)
   Genes: ENSB:SBASSIYIc-P1-3-

39. 2-acyl-glycerophospho-ethanolamine acyltransferase (n-C16:0) (rxn07949_c0), EC 2.3.1.40
   ATP + Palmitate + 2-Acyl-sn-glycero-3-phosphoethanolamine (n-C16:0) → PPi + AMP + H+ + phosphatidylethanolamine dihexadecanoyl  (cytosol)
   Genes: ENSB:B-3r6-yStWIVvlC

40. 2-acyl-glycerophospho-glycerol acyltransferase (n-C16:0) (rxn07963_c0), EC 2.3.1.40
   ATP + Palmitate + 2-Acyl-sn-glycero-3-phosphoglycerol hexadecanoyl → PPi + AMP + H+ + Phosphatidylglycerol dihexadecanoyl  (cytosol)
   Genes: ENSB:B-3r6-yStWIVvlC

41. Lysophospholipase L2 (2-acylglycerophosphoglycerol, n-C16:0) (rxn08848_c0), EC 3.1.1.5
   H2O + 2-Acyl-sn-glycero-3-phosphoglycerol hexadecanoyl ⇌ H+ + Palmitate + Glycerophosphoglycerol  (cytosol)
   Genes: ENSB:QMRoZMOfhojp50X

42. Lysophospholipase L2 (2-acylglycerophosphotidate, n-C16:0) (rxn08820_c0), EC 3.1.1.5
   H2O + 2-hexadecanoyl-sn-glycerol 3-phosphate ⇌ 2 H+ + Glycerol-3-phosphate + Palmitate  (cytosol)
   Genes: ENSB:QMRoZMOfhojp50X

43. Phosphatidylglycerol synthase (n-C18:1) (rxn09114_c0), EC 2.7.8.5
   Glycerol-3-phosphate + CDP-1,2-dioctadec-11-enoylglycerol ⇌ CMP + Phosphatidylglycerophosphate dioctadec-11-enoyl  (cytosol)
   Genes: ENSB:1p4E70iXbIPEQkQ

44. phosphatidylglycerol phosphate phosphatase (n-C18:1) (rxn09107_c0), EC 3.1.3.27
   H2O + Phosphatidylglycerophosphate dioctadec-11-enoyl → Phosphate + H+ + Phosphatidylglycerol dioctadec-11-enoyl  (cytosol)
   Genes: ENSB:v0pjzyuluyA3kON or ENSB:c4Tokk8skLuDmbS

45. Lysophospholipase L2 (2-acylglycerophosphotidate, n-C18:0) (rxn08822_c0), EC 3.1.1.5
   H2O + 2-octadecanoyl-sn-glycerol 3-phosphate ⇌ 2 H+ + Glycerol-3-phosphate + ocdca  (cytosol)
   Genes: ENSB:QMRoZMOfhojp50X

46. isopentadecanoyl-glycerol-3-phosphate O-acyltransferase (rxn10208_c0), EC 2.3.1.15
   Glycerol-3-phosphate + fa3coa → CoA + 1-isopentadecanoyl-sn-glycerol 3-phosphate  (cytosol)
   Genes: ENSB:IHAgtR1sVXx45bm

47. Lysophospholipase L1 (2-acylglycerophosphotidate, n-C18:0) (periplasm) (rxn08801_c0), EC 3.1.1.5
   H2O + 1-octadecanoyl-sn-glycerol 3-phosphate ⇌ H+ + Glycerol-3-phosphate + ocdca  (cytosol)
   Genes: ENSB:QMRoZMOfhojp50X

48. isohexadecanoyl-CDPdiacylglycerol:sn-glycerol-3-phosphate 3-phosphatidyltransferase (rxn10264_c0), EC 2.7.8.5
   Glycerol-3-phosphate + CDP-1,2-diisohexadecanoylglycerol ⇌ CMP + Diisohexadecanoylphosphatidylglycerophosphate  (cytosol)
   Genes: ENSB:1p4E70iXbIPEQkQ

49. isohexadecanoyl-Phosphatidylglycerophosphate phosphohydrolase (rxn10270_c0), EC 3.1.3.27
   H2O + Diisohexadecanoylphosphatidylglycerophosphate → Phosphate + H+ + Diisohexadecanoylphosphatidylglycerol  (cytosol)
   Genes: ENSB:v0pjzyuluyA3kON or ENSB:c4Tokk8skLuDmbS

50. Lysophospholipase L2 (2-acylglycerophosphotidate, n-C16:1) (rxn08821_c0), EC 3.1.1.5
   H2O + 2-hexadec-9-enoyl-sn-glycerol 3-phosphate ⇌ 2 H+ + Glycerol-3-phosphate + hexadecenoate  (cytosol)
   Genes: ENSB:QMRoZMOfhojp50X

51. glycerol-3-phosphate dehydrogenase (menaquinone-8) (rxn08557_c0), EC 1.1.99.5
   Glycerol-3-phosphate + Menaquinone 8 → Glycerone-phosphate + Menaquinol 8  (cytosol)
   Genes: ENSB:sKaUOlIWTSnD48L

52. Glycerone phosphate phosphohydrolase (alkaline optimum) (rxn00743_c0), EC 3.1.3.1, 3.1.3.2
   H2O + Glycerone-phosphate → Phosphate + Glycerone  (cytosol)
   Genes: ENSB:H5qOmkd-48stfes or ENSB:uZzgkLQiGPYC9tj or ENSB:cr2Hg4ajWj1FlMF

53. Trimethylamine N-oxide reductase (menaquinol 8) (rxn09313_c0)
   H+ + (CH3)3NO + Menaquinol 8 ⇌ H2O + (CH3)3N + Menaquinone 8  (cytosol)
   Genes: ENSB:Qzl-VrFLj9b9NnX or ENSB:IwhWDDpR8nAe7PY

54. NADH dehydrogenase (menaquinone-8 & 0 protons) (rxn08971_c0), EC 1.6.5.3
   NADH + H+ + Menaquinone 8 → NAD + Menaquinol 8  (cytosol)
   Genes: ENSB:sZ3WKb1Npvfa46f or ENSB:mbmrgzopSYAJfv2

55. fumarate reductase (rxn08527_c0), EC 1.3.99.1
   Fumarate + Menaquinol 8 ⇌ Succinate + Menaquinone 8  (cytosol)
   Genes: ENSB:Hb2CED1igDqGvw6 and ENSB:JkuERYXkRLlsw35

56. protoporphyrinogen oxidase (anaerobic) (rxn09180_c0), EC 1.3.3.4
   3 Fumarate + ProtoporphyrinogenIX ⇌ 3 Succinate + Protoporphyrin  (cytosol)
   Genes: ENSB:0vxSztORSmH__dH or ENSB:mjernbaW5JDIA3Y or ENSB:pa7jyYLqRs66grw

57. fumarate reductase (rxn08528_c0), EC 1.3.99.1
   Fumarate + 2-Demethylmenaquinol 8 ⇌ Succinate + 2-Demethylmenaquinone 8  (cytosol)
   Genes: ENSB:Hb2CED1igDqGvw6 and ENSB:JkuERYXkRLlsw35

58. O-Succinyl-L-homoserine succinate-lyase (adding cysteine) (rxn01816_c0), EC 2.5.1.48
   Succinate + H+ + Cystathionine ⇌ L-Cysteine + O-Succinyl-L-homoserine  (cytosol)
   Genes: ENSB:8z4ojgu3-Eilb8S

59. Gly-Cys aminopeptidase (rxn12844_c0), EC 3.4.11.2
   H2O + Gly-Cys ⇌ Glycine + L-Cysteine  (cytosol)
   Genes: ENSB:9JFLZQr1l1MKJXo or ENSB:5sKvcjVmQpiVP3N or ENSB:z96HxOcZgpU5wXf or ENSB:I1ztj9Qb148bHr2 or ENSB:n05Cz-N1mYn-nlD or ENSB:Ytio2973wx2N02c or ENSB:5sKvcjVmQpiVP3N or ENSB:0tXvT5P-cT6ikPg or ENSB:bGOnVg3qhttUgTC

60. aminopeptidase (rxn12637_c0), EC 3.4.13.18
   H2O + gly-asp-L ⇌ Glycine + L-Aspartate  (cytosol)
   Genes: ENSB:9JFLZQr1l1MKJXo or ENSB:5sKvcjVmQpiVP3N or ENSB:z96HxOcZgpU5wXf or ENSB:I1ztj9Qb148bHr2 or ENSB:n05Cz-N1mYn-nlD or ENSB:Ytio2973wx2N02c or ENSB:5sKvcjVmQpiVP3N or ENSB:0tXvT5P-cT6ikPg or ENSB:bGOnVg3qhttUgTC

61. Gly-Phe aminopeptidase (rxn12846_c0), EC 3.4.11.2
   H2O + Gly-Phe ⇌ Glycine + L-Phenylalanine  (cytosol)
   Genes: ENSB:9JFLZQr1l1MKJXo or ENSB:5sKvcjVmQpiVP3N or ENSB:z96HxOcZgpU5wXf or ENSB:I1ztj9Qb148bHr2 or ENSB:n05Cz-N1mYn-nlD or ENSB:Ytio2973wx2N02c or ENSB:5sKvcjVmQpiVP3N or ENSB:0tXvT5P-cT6ikPg or ENSB:bGOnVg3qhttUgTC

62. aminopeptidase (rxn12641_c0), EC 3.4.13.18
   H2O + L-alanylglycine ⇌ Glycine + L-Alanine  (cytosol)
   Genes: ENSB:9JFLZQr1l1MKJXo or ENSB:5sKvcjVmQpiVP3N or ENSB:z96HxOcZgpU5wXf or ENSB:I1ztj9Qb148bHr2 or ENSB:n05Cz-N1mYn-nlD or ENSB:Ytio2973wx2N02c or ENSB:5sKvcjVmQpiVP3N or ENSB:0tXvT5P-cT6ikPg or ENSB:bGOnVg3qhttUgTC

63. Gly-Try aminopeptidase (rxn12847_c0), EC 3.4.11.2
   H2O + Gly-Tyr ⇌ Glycine + L-Tyrosine  (cytosol)
   Genes: ENSB:9JFLZQr1l1MKJXo or ENSB:5sKvcjVmQpiVP3N or ENSB:z96HxOcZgpU5wXf or ENSB:I1ztj9Qb148bHr2 or ENSB:n05Cz-N1mYn-nlD or ENSB:Ytio2973wx2N02c or ENSB:5sKvcjVmQpiVP3N or ENSB:0tXvT5P-cT6ikPg or ENSB:bGOnVg3qhttUgTC

64. aminopeptidase (rxn12646_c0), EC 3.4.13.18
   H2O + Gly-Gln ⇌ Glycine + L-Glutamine  (cytosol)
   Genes: ENSB:9JFLZQr1l1MKJXo or ENSB:5sKvcjVmQpiVP3N or ENSB:z96HxOcZgpU5wXf or ENSB:I1ztj9Qb148bHr2 or ENSB:n05Cz-N1mYn-nlD or ENSB:Ytio2973wx2N02c or ENSB:5sKvcjVmQpiVP3N or ENSB:0tXvT5P-cT6ikPg or ENSB:bGOnVg3qhttUgTC

65. methionyl aminopeptidase (rxn12634_c0)
   H2O + gly-glu-L ⇌ L-Glutamate + Glycine  (cytosol)
   Genes: ENSB:9JFLZQr1l1MKJXo or ENSB:5sKvcjVmQpiVP3N or ENSB:z96HxOcZgpU5wXf or ENSB:I1ztj9Qb148bHr2 or ENSB:n05Cz-N1mYn-nlD or ENSB:Ytio2973wx2N02c or ENSB:5sKvcjVmQpiVP3N or ENSB:0tXvT5P-cT6ikPg or ENSB:bGOnVg3qhttUgTC

66. 10-Formyltetrahydrofolate:L-glutamate ligase (ADP-forming) (rxn01210_c0), EC 6.3.2.12, 6.3.2.17
   ATP + L-Glutamate + 10-Formyltetrahydrofolate → ADP + Phosphate + H+ + 10-Formyl-THF-L-glutamate  (cytosol)
   Genes: ENSB:D9Ou2Pk5XPhInhi and ENSB:D9Ou2Pk5XPhInhi

67. methionyl aminopeptidase (rxn12640_c0)
   H2O + ala-L-glu-L ⇌ L-Glutamate + L-Alanine  (cytosol)
   Genes: ENSB:9JFLZQr1l1MKJXo or ENSB:5sKvcjVmQpiVP3N or ENSB:z96HxOcZgpU5wXf or ENSB:I1ztj9Qb148bHr2 or ENSB:n05Cz-N1mYn-nlD or ENSB:Ytio2973wx2N02c or ENSB:5sKvcjVmQpiVP3N or ENSB:0tXvT5P-cT6ikPg or ENSB:bGOnVg3qhttUgTC

68. gamma-glutamyltranspeptidase family protein (rxn02792_c0), EC 2.3.2.2
   L-Glutamate + H+ + L-3-Cyanoalanine → H2O + CO2 + gamma-Glutamyl-3-aminopropiononitrile  (cytosol)
   Genes: ENSB:TMhrHnbN8DaCl1R or ENSB:Qi8i4mtvyoD3tgB

69. methionyl aminopeptidase (rxn12644_c0)
   H2O + ala-L-Thr-L ⇌ L-Alanine + L-Threonine  (cytosol)
   Genes: ENSB:9JFLZQr1l1MKJXo or ENSB:5sKvcjVmQpiVP3N or ENSB:z96HxOcZgpU5wXf or ENSB:I1ztj9Qb148bHr2 or ENSB:n05Cz-N1mYn-nlD or ENSB:Ytio2973wx2N02c or ENSB:5sKvcjVmQpiVP3N or ENSB:0tXvT5P-cT6ikPg or ENSB:bGOnVg3qhttUgTC

70. aminopeptidase (rxn12639_c0), EC 3.4.13.18
   H2O + Ala-Gln ⇌ L-Alanine + L-Glutamine  (cytosol)
   Genes: ENSB:9JFLZQr1l1MKJXo or ENSB:5sKvcjVmQpiVP3N or ENSB:z96HxOcZgpU5wXf or ENSB:I1ztj9Qb148bHr2 or ENSB:n05Cz-N1mYn-nlD or ENSB:Ytio2973wx2N02c or ENSB:5sKvcjVmQpiVP3N or ENSB:0tXvT5P-cT6ikPg or ENSB:bGOnVg3qhttUgTC

71. aminopeptidase (rxn12633_c0), EC 3.4.13.18
   H2O + ala-L-asp-L ⇌ L-Alanine + L-Aspartate  (cytosol)
   Genes: ENSB:9JFLZQr1l1MKJXo or ENSB:5sKvcjVmQpiVP3N or ENSB:z96HxOcZgpU5wXf or ENSB:I1ztj9Qb148bHr2 or ENSB:n05Cz-N1mYn-nlD or ENSB:Ytio2973wx2N02c or ENSB:5sKvcjVmQpiVP3N or ENSB:0tXvT5P-cT6ikPg or ENSB:bGOnVg3qhttUgTC

72. aminopeptidase (rxn12642_c0), EC 3.4.13.18
   H2O + Ala-His ⇌ L-Alanine + L-Histidine  (cytosol)
   Genes: ENSB:9JFLZQr1l1MKJXo or ENSB:5sKvcjVmQpiVP3N or ENSB:z96HxOcZgpU5wXf or ENSB:I1ztj9Qb148bHr2 or ENSB:n05Cz-N1mYn-nlD or ENSB:Ytio2973wx2N02c or ENSB:5sKvcjVmQpiVP3N or ENSB:0tXvT5P-cT6ikPg or ENSB:bGOnVg3qhttUgTC

73. methionyl aminopeptidase (rxn12636_c0)
   H2O + H+ + met-L-ala-L ⇌ L-Alanine + L-Methionine  (cytosol)
   Genes: ENSB:9JFLZQr1l1MKJXo or ENSB:5sKvcjVmQpiVP3N or ENSB:z96HxOcZgpU5wXf or ENSB:I1ztj9Qb148bHr2 or ENSB:n05Cz-N1mYn-nlD or ENSB:Ytio2973wx2N02c or ENSB:5sKvcjVmQpiVP3N or ENSB:0tXvT5P-cT6ikPg or ENSB:bGOnVg3qhttUgTC

74. L-methionine:thioredoxin-disulfide S-oxidoreductase [L-methionine (R)-S-oxide-forming] (rxn07439_c0), EC 1.8.4.14
   H2O + L-Methionine + trdox ⇌ trdrd + L-Methionine (R)-S-oxide  (cytosol)
   Genes: ENSB:lM3vSOSQIeaCrVz

75. O3-acetyl-L-serine:thiosulfate 2-amino-2-carboxyethyltransferase (reducing, L-cysteine-forming) (rxn05733_c0), EC 2.5.1.47, 2.5.1.49
   H2S2O3 + O-Acetyl-L-serine + trdrd → Acetate + H+ + Sulfite + L-Cysteine + trdox  (cytosol)
   Genes: ENSB:xAeRMY9odkJfW__

76. phosphoadenylyl-sulfate reductase (glutaredoxin) (rxn09069_c0), EC 1.8.4.8
   3-phosphoadenylylsulfate + glutaredoxin (reduced) ⇌ Adenosine 3-5-bisphosphate + H+ + Sulfite + glutaredoxin (oxidized)  (cytosol)
   Genes: ENSB:yoNkJpSkDK4kvQY or ENSB:jpg3nT76rrVFRlN

77. Adenosine 3',5'-bisphosphate 3'-phosphohydrolase (rxn00137_c0), EC 3.1.3.7
   H2O + Adenosine 3-5-bisphosphate → Phosphate + AMP  (cytosol)
   Genes: ENSB:gRnqC4t6ms7tE2e or ENSB:OrrAWM_To0DN26I

78. ribonucleoside-diphosphate reductase (ADP) (glutaredoxin) (rxn09231_c0)
   ADP + glutaredoxin (reduced) ⇌ H2O + dADP + glutaredoxin (oxidized)  (cytosol)
   Genes: ENSB:yoNkJpSkDK4kvQY or ENSB:jpg3nT76rrVFRlN

79. guanylate kinase (GMP:dATP) (rxn09562_c0)
   H+ + dATP + GMP ⇌ GDP + dADP  (cytosol)
   Genes: ENSB:iHwKq-pqzY7l-mh

80. ribonucleoside-diphosphate reductase (CDP) (glutaredoxin) (rxn09233_c0)
   CDP + glutaredoxin (reduced) ⇌ H2O + dCDP + glutaredoxin (oxidized)  (cytosol)
   Genes: ENSB:yoNkJpSkDK4kvQY or ENSB:jpg3nT76rrVFRlN

81. ribonucleoside-diphosphate reductase (UDP) (glutaredoxin) (rxn09234_c0)
   UDP + glutaredoxin (reduced) ⇌ H2O + dUDP + glutaredoxin (oxidized)  (cytosol)
   Genes: ENSB:jpg3nT76rrVFRlN or ENSB:yoNkJpSkDK4kvQY

82. AMP,sulfite:thioredoxin-disulfide oxidoreductase(adenosine-5'-phosphosulfate-forming) (rxn05256_c0), EC 1.8.4.10
   APS + trdrd → AMP + H+ + Sulfite + trdox  (cytosol)
   Genes: ENSB:ocNgCzjuD4AK1hu

83. hydrogen peroxide reductase (thioredoxin) (rxn09296_c0), EC 1.11.1.-
   H2O2 + trdrd → 2 H2O + trdox  (cytosol)
   Genes: ENSB:XfIDmj3UgowMdrb

84. aminopeptidase (rxn12635_c0), EC 3.4.13.18
   H2O + Gly-Met ⇌ Glycine + L-Methionine  (cytosol)
   Genes: ENSB:9JFLZQr1l1MKJXo or ENSB:5sKvcjVmQpiVP3N or ENSB:z96HxOcZgpU5wXf or ENSB:I1ztj9Qb148bHr2 or ENSB:n05Cz-N1mYn-nlD or ENSB:Ytio2973wx2N02c or ENSB:5sKvcjVmQpiVP3N or ENSB:0tXvT5P-cT6ikPg or ENSB:bGOnVg3qhttUgTC

85. Gly-Leu aminopeptidase (rxn12845_c0), EC 3.4.11.2
   H2O + Gly-Leu ⇌ Glycine + L-Leucine  (cytosol)
   Genes: ENSB:9JFLZQr1l1MKJXo or ENSB:5sKvcjVmQpiVP3N or ENSB:z96HxOcZgpU5wXf or ENSB:I1ztj9Qb148bHr2 or ENSB:n05Cz-N1mYn-nlD or ENSB:Ytio2973wx2N02c or ENSB:5sKvcjVmQpiVP3N or ENSB:0tXvT5P-cT6ikPg or ENSB:bGOnVg3qhttUgTC

86. methionyl aminopeptidase (rxn12645_c0)
   H2O + gly-asn-L ⇌ Glycine + L-Asparagine  (cytosol)
   Genes: ENSB:9JFLZQr1l1MKJXo or ENSB:5sKvcjVmQpiVP3N or ENSB:z96HxOcZgpU5wXf or ENSB:I1ztj9Qb148bHr2 or ENSB:n05Cz-N1mYn-nlD or ENSB:Ytio2973wx2N02c or ENSB:5sKvcjVmQpiVP3N or ENSB:0tXvT5P-cT6ikPg or ENSB:bGOnVg3qhttUgTC

87. L-phenylalanine,tetrahydrobiopterin:oxygen oxidoreductase(4-hydroxylating) (rxn04989_c0), EC 1.14.16.1
   O2 + L-Phenylalanine + Tetrahydrobiopterin → L-Tyrosine + 4a-Hydroxytetrahydrobiopterin  (cytosol)
   Genes: ENSB:1fMcy-09m80mvAs

88. 4a-hydroxytetrahydrobiopterin hydro-lyase (rxn03236_c0), EC 4.2.1.96
   4a-Hydroxytetrahydrobiopterin ⇌ H2O + Dihydrobiopterin  (cytosol)
   Genes: ENSB:P9fNRrrZZ_f08md

89. quinone reductase (rxn08976_c0), EC 1.6.5.2, 1.6.5.3
   NADH + H+ + 2-Demethylmenaquinone 8 → NAD + 2-Demethylmenaquinol 8  (cytosol)
   Genes: ENSB:sZ3WKb1Npvfa46f or ENSB:mbmrgzopSYAJfv2

90. dihydroorotic acid (menaquinone-8) (rxn08336_c0), EC 1.3.3.1
   S-Dihydroorotate + Menaquinone 8 → Orotate + Menaquinol 8  (cytosol)
   Genes: ENSB:Sexhl9Vr1S9g0nS

91. Phosphatidylglycerol synthase (n-C18:0) (rxn09113_c0), EC 2.7.8.5
   Glycerol-3-phosphate + CDP-1,2-dioctadecanoylglycerol ⇌ CMP + Phosphatidylglycerophosphate dioctadecanoyl  (cytosol)
   Genes: ENSB:1p4E70iXbIPEQkQ

92. phosphatidylglycerol phosphate phosphatase (n-C18:0) (rxn09106_c0), EC 3.1.3.27
   H2O + Phosphatidylglycerophosphate dioctadecanoyl → Phosphate + H+ + Phosphatidylglycerol dioctadecanoyl  (cytosol)
   Genes: ENSB:v0pjzyuluyA3kON or ENSB:c4Tokk8skLuDmbS

93. glycerol-3-phosphate acyltransferase (C14:0) (rxn08547_c0), EC 2.3.1.15
   Glycerol-3-phosphate + Myristoyl-ACP → ACP + 1-tetradecanoyl-sn-glycerol 3-phosphate  (cytosol)
   Genes: ENSB:IHAgtR1sVXx45bm

94. 1-tetradecanoyl-sn-glycerol 3-phosphate O-acyltransferase (n-C14:0) (rxn08084_c0), EC 2.3.1.51
   H+ + Myristoyl-ACP + 1-tetradecanoyl-sn-glycerol 3-phosphate → ACP + 1,2-ditetradecanoyl-sn-glycerol 3-phosphate  (cytosol)
   Genes: ENSB:sq6cxFMx-wP0PoK or ENSB:SKz0U7wjgTtwqs_

95. CDP-diacylglycerol synthetase (n-C14:0) (rxn08307_c0), EC 2.7.7.41
   CTP + 1,2-ditetradecanoyl-sn-glycerol 3-phosphate → PPi + H+ + CDP-1,2-ditetradecanoylglycerol  (cytosol)
   Genes: ENSB:jENGfrKe4dfIGrX or ENSB:MW2gt-1ys93iaw2

96. Phosphatidylserine syntase (n-C14:0) (rxn09206_c0), EC 2.7.8.8
   L-Serine + CDP-1,2-ditetradecanoylglycerol → CMP + 2 H+ + phosphatidylserine ditetradecanoyl  (cytosol)
   Genes: ENSB:zFPPiBr__jY8oRP or ENSB:lcib0dc6GJYsY1_

97. Phosphatidylserine decarboxylase (n-C14:0) (rxn09198_c0), EC 4.1.1.65
   2 H+ + phosphatidylserine ditetradecanoyl → CO2 + phosphatidylethanolamine ditetradecanoyl  (cytosol)
   Genes: ENSB:F5UpHpDkkmMW0f8